dTDP-rhamnose synthesis in Streptococcus pyogenes M1 GAS
Subsystem of Streptococcus pyogenes M1 GAS SEED model (ModelSEED/ProjectNotebooks), a genome-scale metabolic model of Streptococcus pyogenes M1 GAS. It holds 4 reactions and 4 genes.

- Glucose-1-phosphate + TTP ⇌ PPi + dTDPglucose in the cytosol. dTTP:alpha-D-glucose-1-phosphate thymidylyltransferase (EC 2.7.7.24), encoded by peg.704.
- dTDPglucose → H2O + dTDP-4-oxo-6-deoxy-D-glucose in the cytosol. dTDPglucose 4,6-hydro-lyase (EC 4.2.1.46), encoded by peg.706.
- dTDP-4-oxo-6-deoxy-D-glucose ⇌ dTDP-4-oxo-L-rhamnose in the cytosol. dTDP-4-dehydro-6-deoxy-D-glucose 3,5-epimerase (EC 5.1.3.13), encoded by peg.705.
- NADP + dTDP-rhamnose ⇌ NADPH + H+ + dTDP-4-oxo-L-rhamnose in the cytosol. dTDP-6-deoxy-L-mannose:NADP+ 4-oxidoreductase (EC 1.1.1.133), encoded by peg.580.